Lipoic acid metabolism - Escherichia coli BL21-Gold(DE3)pLysS AG
KEGG pathway ebd00785
Organism: Escherichia coli BL21-Gold(DE3)pLysS AG (Prokaryotes > Bacteria > Enterobacteria > Escherichia)
The steps and any description are KEGG's general ones. This genome's genes are matched to them by orthology.
Class: Metabolism > Metabolism of cofactors and vitamins

## Pyruvate oxidation, pyruvate => acetyl-CoA (module M00307, complete in this genome)
(1) Pyruvate + Thiamin diphosphate => 2-(alpha-Hydroxyethyl)thiamine diphosphate. Pyruvate + Thiamin diphosphate <=> 2-(alpha-Hydroxyethyl)thiamine diphosphate + CO2 (R00014, EC 1.2.4.1). Catalysed by pyruvate dehydrogenase E1 component: ECBD_3505.
(2) 2-(alpha-Hydroxyethyl)thiamine diphosphate + Enzyme N6-(lipoyl)lysine <=> [Dihydrolipoyllysine-residue acetyltransferase] S-acetyldihydrolipoyllysine + Thiamin diphosphate (R03270, EC 1.2.4.1). Catalysed by pyruvate dehydrogenase E1 component: ECBD_3505.
(3) [Dihydrolipoyllysine-residue acetyltransferase] S-acetyldihydrolipoyllysine => Acetyl-CoA + Enzyme N6-(dihydrolipoyl)lysine. Acetyl-CoA + Enzyme N6-(dihydrolipoyl)lysine <=> CoA + [Dihydrolipoyllysine-residue acetyltransferase] S-acetyldihydrolipoyllysine (R02569, EC 2.3.1.12). Catalysed by pyruvate dehydrogenase E2 component (dihydrolipoyllysine-residue acetyltransferase): ECBD_3504.
- Alternative to steps 1-3: Pyruvate => Acetyl-CoA. Pyruvate + CoA + NAD+ <=> Acetyl-CoA + CO2 + NADH + H+ (R00209, EC 1.2.1.104). Catalysed by pyruvate dehydrogenase E1 component: ECBD_3505; dihydrolipoyl dehydrogenase: ECBD_3503; pyruvate dehydrogenase E2 component (dihydrolipoyllysine-residue acetyltransferase): ECBD_3504. Alternatively: 2 Reduced ferredoxin + Acetyl-CoA + CO2 + 2 H+ <=> 2 Oxidized ferredoxin + Pyruvate + CoA (R01196, EC 1.2.7.1). Catalysed by pyruvate-ferredoxin/flavodoxin oxidoreductase: ECBD_2246. Alternatively: Pyruvate + CoA + Oxidized flavodoxin <=> Acetyl-CoA + CO2 + Reduced flavodoxin (R10866, EC 1.2.8.1). Catalysed by pyruvate-ferredoxin/flavodoxin oxidoreductase: ECBD_2246.
(4) Enzyme N6-(dihydrolipoyl)lysine <=> Enzyme N6-(lipoyl)lysine. Enzyme N6-(dihydrolipoyl)lysine + NAD+ <=> Enzyme N6-(lipoyl)lysine + NADH + H+ (R07618, EC 1.8.1.4). Catalysed by dihydrolipoyl dehydrogenase: ECBD_3503.

## Lipoic acid biosynthesis, plants and bacteria, octanoyl-ACP => dihydrolipoyl-E2/H (module M00881, complete in this genome)
(1) Octanoyl-[acp] => [Lipoyl-carrier protein E2]-N6-octanoyl-L-lysine. Octanoyl-[acp] + Lipoyl-carrier protein E2 <=> [Lipoyl-carrier protein E2]-N6-octanoyl-L-lysine + Acyl-carrier protein (R12427, EC 2.3.1.181). Catalysed by lipoyl(octanoyl) transferase: ECBD_3021.
(2) [Lipoyl-carrier protein E2]-N6-octanoyl-L-lysine => Enzyme N6-(dihydrolipoyl)lysine. [Lipoyl-carrier protein E2]-N6-octanoyl-L-lysine + [Fe-S] cluster scaffold protein carrying a [4Fe-4S]2+ cluster + 2 S-Adenosyl-L-methionine + 2 Reduced [2Fe-2S] ferredoxin + 8 H+ <=> Enzyme N6-(dihydrolipoyl)lysine + [Fe-S] cluster scaffold protein + 2 Hydrogen sulfide + 4 Fe2+ + 2 L-Methionine + 2 5'-Deoxyadenosine + 2 Oxidized [2Fe-2S] ferredoxin (R12423, EC 2.8.1.8). Catalysed by lipoyl synthase: ECBD_3023.
(3) From the substrate of step 1: Octanoyl-[acp] => [Glycine cleavage system H]-N6-octanoyl-L-lysine. Octanoyl-[acp] + Glycine cleavage system H <=> [Glycine cleavage system H]-N6-octanoyl-L-lysine + Acyl-carrier protein (R12428, EC 2.3.1.181). Catalysed by lipoyl(octanoyl) transferase: ECBD_3021.
(4) [Glycine cleavage system H]-N6-octanoyl-L-lysine => Dihydrolipoylprotein. [Glycine cleavage system H]-N6-octanoyl-L-lysine + [Fe-S] cluster scaffold protein carrying a [4Fe-4S]2+ cluster + 2 S-Adenosyl-L-methionine + 2 Reduced [2Fe-2S] ferredoxin + 8 H+ <=> Dihydrolipoylprotein + [Fe-S] cluster scaffold protein + 2 Hydrogen sulfide + 4 Fe2+ + 2 L-Methionine + 2 5'-Deoxyadenosine + 2 Oxidized [2Fe-2S] ferredoxin (R12424, EC 2.8.1.8). Catalysed by lipoyl synthase: ECBD_3023.

## Glycine cleavage system (module M00621, complete in this genome)
(1) Glycine + Lipoylprotein <=> [Protein]-S8-aminomethyldihydrolipoyllysine + CO2 (R03425, EC 1.4.4.2). Catalysed by glycine cleavage system P protein (glycine dehydrogenase): ECBD_0834.
(2) [Protein]-S8-aminomethyldihydrolipoyllysine + Tetrahydrofolate <=> Dihydrolipoylprotein + 5,10-Methylenetetrahydrofolate + Ammonia (R04125, EC 2.1.2.10). Catalysed by glycine cleavage system T protein (aminomethyltransferase): ECBD_0832.
(3) Dihydrolipoylprotein <=> Lipoylprotein. Dihydrolipoylprotein + NAD+ <=> Lipoylprotein + NADH + H+ (R03815, EC 1.8.1.4). Catalysed by dihydrolipoyl dehydrogenase: ECBD_3503.
(4) From the substrate of step 2: Glycine + Tetrahydrofolate => Ammonia + 5,10-Methylenetetrahydrofolate. Glycine + Tetrahydrofolate + NAD+ <=> 5,10-Methylenetetrahydrofolate + Ammonia + CO2 + NADH + H+ (R01221, EC 1.4.1.27). Catalysed by glycine cleavage system P protein (glycine dehydrogenase): ECBD_0834; dihydrolipoyl dehydrogenase: ECBD_3503; glycine cleavage system T protein (aminomethyltransferase): ECBD_0832; glycine cleavage system H protein: ECBD_0833.

## Further reactions
- 2-Oxoglutarate + Thiamin diphosphate => 3-Carboxy-1-hydroxypropyl-ThPP. 2-Oxoglutarate + Thiamin diphosphate <=> 3-Carboxy-1-hydroxypropyl-ThPP + CO2 (R00621, EC 1.2.4.2). Catalysed by 2-oxoglutarate dehydrogenase E1 component: ECBD_2935.
- 3-Carboxy-1-hydroxypropyl-ThPP + Enzyme N6-(lipoyl)lysine <=> [Dihydrolipoyllysine-residue succinyltransferase] S-succinyldihydrolipoyllysine + Thiamin diphosphate (R03316, EC 1.2.4.2). Catalysed by 2-oxoglutarate dehydrogenase E1 component: ECBD_2935.
- [Dihydrolipoyllysine-residue succinyltransferase] S-glutaryldihydrolipoyllysine => Enzyme N6-(dihydrolipoyl)lysine + Glutaryl-CoA. Glutaryl-CoA + Enzyme N6-(dihydrolipoyl)lysine <=> CoA + [Dihydrolipoyllysine-residue succinyltransferase] S-glutaryldihydrolipoyllysine (R02571, EC 2.3.1.61). Catalysed by 2-oxoglutarate dehydrogenase E2 component (dihydrolipoamide succinyltransferase): ECBD_2934.
- [Dihydrolipoyllysine-residue succinyltransferase] S-succinyldihydrolipoyllysine => Succinyl-CoA + Enzyme N6-(dihydrolipoyl)lysine. Succinyl-CoA + Enzyme N6-(dihydrolipoyl)lysine <=> CoA + [Dihydrolipoyllysine-residue succinyltransferase] S-succinyldihydrolipoyllysine (R02570, EC 2.3.1.61). Catalysed by 2-oxoglutarate dehydrogenase E2 component (dihydrolipoamide succinyltransferase): ECBD_2934.
- (R)-Lipoate => Lipoyl-AMP. ATP + (R)-Lipoate <=> Diphosphate + Lipoyl-AMP (R07770, EC 6.3.1.20). Catalysed by lipoate---protein ligase: ECBD_3634.
- Octanoic acid => [Lipoyl-carrier protein E2]-N6-octanoyl-L-lysine. ATP + Octanoic acid + Lipoyl-carrier protein E2 <=> [Lipoyl-carrier protein E2]-N6-octanoyl-L-lysine + AMP + Diphosphate (R12429, EC 6.3.1.20). Catalysed by lipoate---protein ligase: ECBD_3634.
- (R)-Lipoate => Lipoylprotein. ATP + (R)-Lipoate + Glycine cleavage system H <=> Lipoylprotein + AMP + Diphosphate (R12433, EC 6.3.1.20). Catalysed by lipoate---protein ligase: ECBD_3634.
- Dihydrolipoate => Dihydrolipoyl-AMP. ATP + Dihydrolipoate <=> Dihydrolipoyl-AMP + Diphosphate (R12434). Catalysed by lipoate---protein ligase: ECBD_3634.
- (R)-Lipoate => Enzyme N6-(lipoyl)lysine. ATP + (R)-Lipoate + Lipoyl-carrier protein E2 <=> Enzyme N6-(lipoyl)lysine + AMP + Diphosphate (R12449, EC 6.3.1.20). Catalysed by lipoate---protein ligase: ECBD_3634.

## Modules complete in this genome
- Glycine cleavage system (M00621)
- Pyruvate oxidation, pyruvate => acetyl-CoA (M00307)
- Lipoic acid biosynthesis, plants and bacteria, octanoyl-ACP => dihydrolipoyl-E2/H (M00881)
